Path2Models BMID000000141076: Fatty acid elongation
Organism: Thermodesulfatator indicus (strain DSM 15286 / JCM 11887 / CIR29812)
1 reaction and 1 gene.
The model assigns no subsystems; reactions are grouped by the KEGG pathway of their KEGG reaction, so a group may be only a fragment of its pathway. Arrows are two-way because the pipeline did not curate directions.

1. Palmitoyl-CoA hydrolase, EC 3.1.2.2, 3.1.2.22
   H2O + palmitoyl-CoA <=> H(+) + palmitate + CoA  (intracellular)
   Genes: Thein_1636